A KEGG organism pathway
Organism: Pseudomonas sp. AN-1 (Prokaryotes > Bacteria > other Gammaproteobacteria > Pseudomonas)
Derived from the reference map by orthology, which does not show that the pathway is active here.
Only part of this genome's gene assignments is listed here.

Reaction sequence 1:
Step 1: Acetyl-[acyl-carrier protein] + Malonyl-[acyl-carrier protein] => Acetoacetyl-[acp]. Acetyl-[acyl-carrier protein] + Malonyl-[acyl-carrier protein] <=> Acetoacetyl-[acp] + CO2 + Acyl-carrier protein (R04355, EC 2.3.1.179, 2.3.1.41). Catalysed by 3-oxoacyl-[acyl-carrier-protein] synthase I: fabB (SK095_01875); 3-oxoacyl-[acyl-carrier-protein] synthase II: fabF (SK095_01030).
Step 2: Acetoacetyl-[acp] <=> (3R)-3-Hydroxybutanoyl-[acyl-carrier protein]. (3R)-3-Hydroxybutanoyl-[acyl-carrier protein] + NADP+ <=> Acetoacetyl-[acp] + NADPH + H+ (R04533, EC 1.1.1.100). Catalysed by 3-oxoacyl-[acyl-carrier protein] reductase: fabG (SK095_01020), SK095_03220, SK095_03570, SK095_03625, SK095_05250, SK095_19750, SK095_20135.
Step 3: (3R)-3-Hydroxybutanoyl-[acyl-carrier protein] <=> But-2-enoyl-[acyl-carrier protein]. (3R)-3-Hydroxybutanoyl-[acyl-carrier protein] <=> But-2-enoyl-[acyl-carrier protein] + H2O (R04428, EC 4.2.1.59). Catalysed by 3-hydroxyacyl-[acyl-carrier protein] dehydratase / trans-2-decenoyl-[acyl-carrier protein] isomerase: fabA (SK095_01880); 3-hydroxyacyl-[acyl-carrier-protein] dehydratase: fabZ (SK095_00190).
Step 4: But-2-enoyl-[acyl-carrier protein] <=> Butyryl-[acp]. Butyryl-[acp] + NAD+ <=> But-2-enoyl-[acyl-carrier protein] + NADH + H+ (R04429, EC 1.3.1.9). Catalysed by enoyl-[acyl-carrier protein] reductase I: fabI (SK095_02295), fabI (SK095_07925). Alternatively: Butyryl-[acp] + NADP+ <=> But-2-enoyl-[acyl-carrier protein] + NADPH + H+ (R04430, EC 1.3.1.10). Catalysed by enoyl-[acyl-carrier protein] reductase I: fabI.
Step 5: Butyryl-[acp] + Malonyl-[acyl-carrier protein] => 3-Oxohexanoyl-[acp]. Butyryl-[acp] + Malonyl-[acyl-carrier protein] <=> 3-Oxohexanoyl-[acp] + CO2 + Acyl-carrier protein (R04952, EC 2.3.1.179, 2.3.1.41). Catalysed by 3-oxoacyl-[acyl-carrier-protein] synthase I: fabB; 3-oxoacyl-[acyl-carrier-protein] synthase II: fabF.
Step 6: 3-Oxohexanoyl-[acp] <=> (3R)-3-Hydroxyhexanoyl-[acyl-carrier protein]. (3R)-3-Hydroxyhexanoyl-[acyl-carrier protein] + NADP+ <=> 3-Oxohexanoyl-[acp] + NADPH + H+ (R04953, EC 1.1.1.100). Catalysed by 3-oxoacyl-[acyl-carrier protein] reductase: fabG, SK095_03220, SK095_03570, SK095_03625, SK095_05250, SK095_19750, SK095_20135.
Step 7: (3R)-3-Hydroxyhexanoyl-[acyl-carrier protein] <=> trans-Hex-2-enoyl-[acp]. (3R)-3-Hydroxyhexanoyl-[acyl-carrier protein] <=> trans-Hex-2-enoyl-[acp] + H2O (R04954, EC 4.2.1.59). Catalysed by 3-hydroxyacyl-[acyl-carrier protein] dehydratase / trans-2-decenoyl-[acyl-carrier protein] isomerase: fabA; 3-hydroxyacyl-[acyl-carrier-protein] dehydratase: fabZ.
Step 8: trans-Hex-2-enoyl-[acp] <=> Hexanoyl-[acp]. Hexanoyl-[acp] + NAD+ <=> trans-Hex-2-enoyl-[acp] + NADH + H+ (R04955, EC 1.3.1.9). Catalysed by enoyl-[acyl-carrier protein] reductase I: fabI. Alternatively: Hexanoyl-[acp] + NADP+ <=> trans-Hex-2-enoyl-[acp] + NADPH + H+ (R04956, EC 1.3.1.10). Catalysed by enoyl-[acyl-carrier protein] reductase I: fabI.
Step 9: Hexanoyl-[acp] + Malonyl-[acyl-carrier protein] => 3-Oxooctanoyl-[acp]. Hexanoyl-[acp] + Malonyl-[acyl-carrier protein] <=> 3-Oxooctanoyl-[acp] + CO2 + Acyl-carrier protein (R04957, EC 2.3.1.179, 2.3.1.41). Catalysed by 3-oxoacyl-[acyl-carrier-protein] synthase I: fabB; 3-oxoacyl-[acyl-carrier-protein] synthase II: fabF.
Step 10: 3-Oxooctanoyl-[acp] <=> (3R)-3-Hydroxyoctanoyl-[acyl-carrier protein]. (3R)-3-Hydroxyoctanoyl-[acyl-carrier protein] + NADP+ <=> 3-Oxooctanoyl-[acp] + NADPH + H+ (R04536, EC 1.1.1.100). Catalysed by 3-oxoacyl-[acyl-carrier protein] reductase: fabG, SK095_03220, SK095_03570, SK095_03625, SK095_05250, SK095_19750, SK095_20135.
Step 11: (3R)-3-Hydroxyoctanoyl-[acyl-carrier protein] <=> trans-Oct-2-enoyl-[acp]. (3R)-3-Hydroxyoctanoyl-[acyl-carrier protein] <=> trans-Oct-2-enoyl-[acp] + H2O (R04537, EC 4.2.1.59). Catalysed by 3-hydroxyacyl-[acyl-carrier protein] dehydratase / trans-2-decenoyl-[acyl-carrier protein] isomerase: fabA; 3-hydroxyacyl-[acyl-carrier-protein] dehydratase: fabZ.
Step 12: trans-Oct-2-enoyl-[acp] <=> Octanoyl-[acp]. Octanoyl-[acp] + NAD+ <=> trans-Oct-2-enoyl-[acp] + NADH + H+ (R04958, EC 1.3.1.9). Catalysed by enoyl-[acyl-carrier protein] reductase I: fabI. Alternatively: Octanoyl-[acp] + NADP+ <=> trans-Oct-2-enoyl-[acp] + NADPH + H+ (R04959, EC 1.3.1.10). Catalysed by enoyl-[acyl-carrier protein] reductase I: fabI.
Step 13: Octanoyl-[acp] + Malonyl-[acyl-carrier protein] => 3-Oxodecanoyl-[acp]. Octanoyl-[acp] + Malonyl-[acyl-carrier protein] <=> 3-Oxodecanoyl-[acp] + CO2 + Acyl-carrier protein (R04960, EC 2.3.1.179, 2.3.1.41). Catalysed by 3-oxoacyl-[acyl-carrier-protein] synthase I: fabB; 3-oxoacyl-[acyl-carrier-protein] synthase II: fabF.
Step 14: 3-Oxodecanoyl-[acp] <=> (3R)-3-Hydroxydecanoyl-[acyl-carrier protein]. (3R)-3-Hydroxydecanoyl-[acyl-carrier protein] + NADP+ <=> 3-Oxodecanoyl-[acp] + NADPH (R04534, EC 1.1.1.100). Catalysed by 3-oxoacyl-[acyl-carrier protein] reductase: fabG, SK095_03220, SK095_03570, SK095_03625, SK095_05250, SK095_19750, SK095_20135.
Step 15: (3R)-3-Hydroxydecanoyl-[acyl-carrier protein] <=> trans-Dec-2-enoyl-[acp]. (3R)-3-Hydroxydecanoyl-[acyl-carrier protein] <=> trans-Dec-2-enoyl-[acp] + H2O (R04535, EC 4.2.1.59). Catalysed by 3-hydroxyacyl-[acyl-carrier protein] dehydratase / trans-2-decenoyl-[acyl-carrier protein] isomerase: fabA; 3-hydroxyacyl-[acyl-carrier-protein] dehydratase: fabZ.
Step 16: trans-Dec-2-enoyl-[acp] <=> Decanoyl-[acp]. Decanoyl-[acp] + NAD+ <=> trans-Dec-2-enoyl-[acp] + NADH + H+ (R04961, EC 1.3.1.9). Catalysed by enoyl-[acyl-carrier protein] reductase I: fabI. Alternatively: Decanoyl-[acp] + NADP+ <=> trans-Dec-2-enoyl-[acp] + NADPH + H+ (R04962, EC 1.3.1.10). Catalysed by enoyl-[acyl-carrier protein] reductase I: fabI.
Step 17: Decanoyl-[acp] + Malonyl-[acyl-carrier protein] => 3-Oxododecanoyl-[acp]. Decanoyl-[acp] + Malonyl-[acyl-carrier protein] <=> 3-Oxododecanoyl-[acp] + CO2 + Acyl-carrier protein (R04963, EC 2.3.1.179, 2.3.1.41). Catalysed by 3-oxoacyl-[acyl-carrier-protein] synthase I: fabB; 3-oxoacyl-[acyl-carrier-protein] synthase II: fabF.
Step 18: 3-Oxododecanoyl-[acp] <=> (3R)-3-Hydroxydodecanoyl-[acyl-carrier protein]. (3R)-3-Hydroxydodecanoyl-[acyl-carrier protein] + NADP+ <=> 3-Oxododecanoyl-[acp] + NADPH + H+ (R04964, EC 1.1.1.100). Catalysed by 3-oxoacyl-[acyl-carrier protein] reductase: fabG, SK095_03220, SK095_03570, SK095_03625, SK095_05250, SK095_19750, SK095_20135.
Step 19: (3R)-3-Hydroxydodecanoyl-[acyl-carrier protein] <=> trans-Dodec-2-enoyl-[acp]. (3R)-3-Hydroxydodecanoyl-[acyl-carrier protein] <=> trans-Dodec-2-enoyl-[acp] + H2O (R04965, EC 4.2.1.59). Catalysed by 3-hydroxyacyl-[acyl-carrier protein] dehydratase / trans-2-decenoyl-[acyl-carrier protein] isomerase: fabA; 3-hydroxyacyl-[acyl-carrier-protein] dehydratase: fabZ.
Step 20: trans-Dodec-2-enoyl-[acp] <=> Dodecanoyl-[acyl-carrier protein]. Dodecanoyl-[acyl-carrier protein] + NAD+ <=> trans-Dodec-2-enoyl-[acp] + NADH + H+ (R04724, EC 1.3.1.9). Catalysed by enoyl-[acyl-carrier protein] reductase I: fabI. Alternatively: Dodecanoyl-[acyl-carrier protein] + NADP+ <=> trans-Dodec-2-enoyl-[acp] + NADPH + H+ (R04725, EC 1.3.1.10). Catalysed by enoyl-[acyl-carrier protein] reductase I: fabI.
Step 21: Dodecanoyl-[acyl-carrier protein] + Malonyl-[acyl-carrier protein] => 3-Oxotetradecanoyl-[acp]. Dodecanoyl-[acyl-carrier protein] + Malonyl-[acyl-carrier protein] <=> 3-Oxotetradecanoyl-[acp] + CO2 + Acyl-carrier protein (R04726, EC 2.3.1.179, 2.3.1.41). Catalysed by 3-oxoacyl-[acyl-carrier-protein] synthase I: fabB; 3-oxoacyl-[acyl-carrier-protein] synthase II: fabF.
Step 22: 3-Oxotetradecanoyl-[acp] <=> (3R)-3-Hydroxytetradecanoyl-[acyl-carrier protein]. (3R)-3-Hydroxytetradecanoyl-[acyl-carrier protein] + NADP+ <=> 3-Oxotetradecanoyl-[acp] + NADPH + H+ (R04566, EC 1.1.1.100). Catalysed by 3-oxoacyl-[acyl-carrier protein] reductase: fabG, SK095_03220, SK095_03570, SK095_03625, SK095_05250, SK095_19750, SK095_20135.
Step 23: (3R)-3-Hydroxytetradecanoyl-[acyl-carrier protein] <=> trans-Tetradec-2-enoyl-[acp]. (3R)-3-Hydroxytetradecanoyl-[acyl-carrier protein] <=> trans-Tetradec-2-enoyl-[acp] + H2O (R04568, EC 4.2.1.59). Catalysed by 3-hydroxyacyl-[acyl-carrier protein] dehydratase / trans-2-decenoyl-[acyl-carrier protein] isomerase: fabA; 3-hydroxyacyl-[acyl-carrier-protein] dehydratase: fabZ.
Step 24: trans-Tetradec-2-enoyl-[acp] <=> Tetradecanoyl-[acp]. Tetradecanoyl-[acp] + NAD+ <=> trans-Tetradec-2-enoyl-[acp] + NADH + H+ (R04966, EC 1.3.1.9). Catalysed by enoyl-[acyl-carrier protein] reductase I: fabI. Alternatively: Tetradecanoyl-[acp] + NADP+ <=> trans-Tetradec-2-enoyl-[acp] + NADPH + H+ (R04967, EC 1.3.1.10). Catalysed by enoyl-[acyl-carrier protein] reductase I: fabI.
Step 25: Tetradecanoyl-[acp] + Malonyl-[acyl-carrier protein] => 3-Oxohexadecanoyl-[acp]. Tetradecanoyl-[acp] + Malonyl-[acyl-carrier protein] <=> 3-Oxohexadecanoyl-[acp] + CO2 + Acyl-carrier protein (R04968, EC 2.3.1.179, 2.3.1.41). Catalysed by 3-oxoacyl-[acyl-carrier-protein] synthase I: fabB; 3-oxoacyl-[acyl-carrier-protein] synthase II: fabF.
Step 26: 3-Oxohexadecanoyl-[acp] <=> (3R)-3-Hydroxypalmitoyl-[acyl-carrier protein]. (3R)-3-Hydroxypalmitoyl-[acyl-carrier protein] + NADP+ <=> 3-Oxohexadecanoyl-[acp] + NADPH + H+ (R04543, EC 1.1.1.100). Catalysed by 3-oxoacyl-[acyl-carrier protein] reductase: fabG, SK095_03220, SK095_03570, SK095_03625, SK095_05250, SK095_19750, SK095_20135.
Step 27: (3R)-3-Hydroxypalmitoyl-[acyl-carrier protein] <=> trans-Hexadec-2-enoyl-[acp]. (3R)-3-Hydroxypalmitoyl-[acyl-carrier protein] <=> trans-Hexadec-2-enoyl-[acp] + H2O (R04544, EC 4.2.1.59). Catalysed by 3-hydroxyacyl-[acyl-carrier protein] dehydratase / trans-2-decenoyl-[acyl-carrier protein] isomerase: fabA; 3-hydroxyacyl-[acyl-carrier-protein] dehydratase: fabZ.
Step 28: trans-Hexadec-2-enoyl-[acp] <=> Hexadecanoyl-[acp]. Hexadecanoyl-[acp] + NAD+ <=> trans-Hexadec-2-enoyl-[acp] + NADH + H+ (R04969, EC 1.3.1.9). Catalysed by enoyl-[acyl-carrier protein] reductase I: fabI. Alternatively: Hexadecanoyl-[acp] + NADP+ <=> trans-Hexadec-2-enoyl-[acp] + NADPH + H+ (R04970, EC 1.3.1.10). Catalysed by enoyl-[acyl-carrier protein] reductase I: fabI.

Reaction sequence 2 (genes listed for only part of it):
Step 1: Acetyl-CoA <=> Malonyl-CoA. ATP + Acetyl-CoA + HCO3- <=> ADP + Orthophosphate + Malonyl-CoA (R00742, EC 6.4.1.2). Catalysed by acetyl-CoA carboxylase, biotin carboxylase subunit: accC (SK095_13630); acetyl-CoA carboxylase carboxyl transferase subunit alpha: accA (SK095_00215); acetyl-CoA carboxylase carboxyl transferase subunit beta: accD (SK095_09090); acetyl-CoA carboxylase biotin carboxyl carrier protein: accB (SK095_13625).
Step 2: Malonyl-CoA => Malonyl-[acyl-carrier protein]. Malonyl-CoA + Acyl-carrier protein <=> CoA + Malonyl-[acyl-carrier protein] (R01626, EC 2.3.1.39). Catalysed by [acyl-carrier-protein] S-malonyltransferase: fabD (SK095_01015).
Step 3: From the substrate of step 1: Acetyl-CoA => Acetyl-[acyl-carrier protein]. Reaction R01624.
Step 4: Acetyl-[acyl-carrier protein] + Malonyl-[acyl-carrier protein] => Acetoacetyl-[acp]. Reaction R04355 (fabB, fabF), as in step 1 of reaction sequence 1.
- Alternative to steps 3-4: Acetyl-CoA + Malonyl-[acyl-carrier protein] => Acetoacetyl-[acp]. Acetyl-CoA + Malonyl-[acyl-carrier protein] <=> Acetoacetyl-[acp] + CoA + CO2 (R10707, EC 2.3.1.180). Catalysed by 3-oxoacyl-[acyl-carrier-protein] synthase III: SK095_18615.

Further reactions:
- Hexadecanoic acid => Palmitoyl-CoA. ATP + Hexadecanoic acid + CoA <=> AMP + Palmitoyl-CoA + Diphosphate (R01280, EC 6.2.1.3). Catalysed by long-chain-fatty-acid---CoA ligase: fadD1 (SK095_10585).
- Acyl-[acyl-carrier protein] + Malonyl-[acyl-carrier protein] => 3-Oxoacyl-[acyl-carrier protein]. Acyl-[acyl-carrier protein] + Malonyl-[acyl-carrier protein] <=> 3-Oxoacyl-[acyl-carrier protein] + CO2 + Acyl-carrier protein (R02768, EC 2.3.1.179, 2.3.1.41). Catalysed by 3-oxoacyl-[acyl-carrier-protein] synthase I: fabB; 3-oxoacyl-[acyl-carrier-protein] synthase II: fabF.
- 3-Oxoacyl-[acyl-carrier protein] <=> (3R)-3-Hydroxyacyl-[acyl-carrier protein]. (3R)-3-Hydroxyacyl-[acyl-carrier protein] + NADP+ <=> 3-Oxoacyl-[acyl-carrier protein] + NADPH + H+ (R02767, EC 1.1.1.100). Catalysed by 3-oxoacyl-[acyl-carrier protein] reductase: fabG, SK095_03220, SK095_03570, SK095_03625, SK095_05250, SK095_19750, SK095_20135.
- (3R)-3-Hydroxyacyl-[acyl-carrier protein] <=> trans-2,3-Dehydroacyl-[acyl-carrier protein]. (3R)-3-Hydroxyacyl-[acyl-carrier protein] <=> trans-2,3-Dehydroacyl-[acyl-carrier protein] + H2O (R10208, EC 4.2.1.59). Catalysed by 3-hydroxyacyl-[acyl-carrier protein] dehydratase / trans-2-decenoyl-[acyl-carrier protein] isomerase: fabA; 3-hydroxyacyl-[acyl-carrier-protein] dehydratase: fabZ.
- trans-2,3-Dehydroacyl-[acyl-carrier protein] <=> Acyl-[acyl-carrier protein]. Acyl-[acyl-carrier protein] + NAD+ <=> trans-2,3-Dehydroacyl-[acyl-carrier protein] + NADH + H+ (R01403, EC 1.3.1.9). Catalysed by enoyl-[acyl-carrier protein] reductase I: fabI.
- trans-2,3-Dehydroacyl-[acyl-carrier protein] <=> Acyl-[acyl-carrier protein]. Acyl-[acyl-carrier protein] + NADP+ <=> trans-2,3-Dehydroacyl-[acyl-carrier protein] + NADPH + H+ (R01404, EC 1.3.1.10). Catalysed by enoyl-[acyl-carrier protein] reductase I: fabI.
- Hexadecanoyl-[acp] + Malonyl-[acyl-carrier protein] => 3-Oxostearoyl-[acp]. Hexadecanoyl-[acp] + Malonyl-[acyl-carrier protein] <=> 3-Oxostearoyl-[acp] + Acyl-carrier protein + CO2 (R07762, EC 2.3.1.179, 2.3.1.41). Catalysed by 3-oxoacyl-[acyl-carrier-protein] synthase I: fabB; 3-oxoacyl-[acyl-carrier-protein] synthase II: fabF.
- 3-Oxostearoyl-[acp] <=> (3R)-3-Hydroxyoctadecanoyl-[acyl-carrier protein]. 3-Oxostearoyl-[acp] + NADPH + H+ <=> (3R)-3-Hydroxyoctadecanoyl-[acyl-carrier protein] + NADP+ (R07763, EC 1.1.1.100). Catalysed by 3-oxoacyl-[acyl-carrier protein] reductase: fabG, SK095_03220, SK095_03570, SK095_03625, SK095_05250, SK095_19750, SK095_20135.
- (3R)-3-Hydroxyoctadecanoyl-[acyl-carrier protein] <=> (2E)-Octadecenoyl-[acp]. (3R)-3-Hydroxyoctadecanoyl-[acyl-carrier protein] <=> (2E)-Octadecenoyl-[acp] + H2O (R07764, EC 2.3.1.-, 4.2.1.-). Catalysed by 3-hydroxyacyl-[acyl-carrier-protein] dehydratase: fabZ.
- (2E)-Octadecenoyl-[acp] <=> Octadecanoyl-[acyl-carrier protein]. (2E)-Octadecenoyl-[acp] + NADH + H+ <=> Octadecanoyl-[acyl-carrier protein] + NAD+ (R07765, EC 1.3.1.9). Catalysed by enoyl-[acyl-carrier protein] reductase I: fabI.
- trans-Dec-2-enoyl-[acp] <=> cis-Dec-3-enoyl-[acp] (R07639, EC 5.3.3.14). Catalysed by 3-hydroxyacyl-[acyl-carrier protein] dehydratase / trans-2-decenoyl-[acyl-carrier protein] isomerase: fabA.
- Long-chain fatty acid => Long-chain acyl-CoA. ATP + Long-chain fatty acid + CoA <=> AMP + Diphosphate + Long-chain acyl-CoA (R00390, EC 6.2.1.3). Catalysed by long-chain-fatty-acid---CoA ligase: fadD1.

The pathway described above: Fatty acid biosynthesis - Pseudomonas sp. AN-1
KEGG pathway psao00061
Class: Metabolism > Lipid metabolism

Modules complete in this genome:
- beta-Oxidation, acyl-CoA synthesis (M00086)
- Fatty acid biosynthesis, initiation (M00082)
- Fatty acid biosynthesis, elongation (M00083)
